# Ubiquinone and other terpenoid-quinone biosynthesis - Helicobacter pylori UM299
KEGG pathway hpym00130
Organism: Helicobacter pylori UM299 (Prokaryotes > Bacteria > Campylobacterota > Helicobacter)
Derived from the reference map by orthology, which does not show that the pathway is active here.
Class: Metabolism > Metabolism of cofactors and vitamins

## Menaquinone biosynthesis, modified futalosine pathway (module M00931, complete in this genome)
1) Chorismate => 3-[(1-Carboxyvinyl)oxy]benzoate. Chorismate <=> 3-[(1-Carboxyvinyl)oxy]benzoate + H2O (R10666, EC 4.2.1.151). Catalysed by chorismate dehydratase: K749_02735.
2) 3-[(1-Carboxyvinyl)oxy]benzoate => 6-Amino-6-deoxyfutalosine. S-Adenosyl-L-methionine + 3-[(1-Carboxyvinyl)oxy]benzoate + H2O <=> 6-Amino-6-deoxyfutalosine + L-Methionine + HCO3- (R10667, EC 2.5.1.120). Catalysed by aminodeoxyfutalosine synthase: K749_02000.
3) 6-Amino-6-deoxyfutalosine => Dehypoxanthine futalosine. 6-Amino-6-deoxyfutalosine + H2O <=> Dehypoxanthine futalosine + Adenine (R10668, EC 3.2.2.30). Catalysed by adenosylhomocysteine/aminodeoxyfutalosine nucleosidase: K749_05085.
4) Dehypoxanthine futalosine => Cyclic dehypoxanthine futalosine. Dehypoxanthine futalosine + S-Adenosyl-L-methionine <=> Cyclic dehypoxanthine futalosine + 5'-Deoxyadenosine + L-Methionine (R08588, EC 1.21.98.1). Catalysed by cyclic dehypoxanthinyl futalosine synthase: K749_02010.
5) Cyclic dehypoxanthine futalosine => 1,4-Dihydroxy-6-naphthoate. Cyclic dehypoxanthine futalosine <=> 1,4-Dihydroxy-6-naphthoate + Glycerone (R08589, EC 4.1.99.29). Catalysed by 5,8-dihydroxy-2-naphthoate synthase: K749_04930.

## Further reactions
- 4-Hydroxybenzoate + all-trans-Polyprenyl diphosphate => 4-Hydroxy-3-polyprenylbenzoate. all-trans-Polyprenyl diphosphate + 4-Hydroxybenzoate <=> 4-Hydroxy-3-polyprenylbenzoate + Diphosphate (R05000, EC 2.5.1.39). Catalysed by 4-hydroxybenzoate polyprenyltransferase: K749_05625.
- 2-Methoxy-6-all-trans-polyprenyl-1,4-benzoquinol => 5-Methoxy-2-methyl-3-(all-trans-polyprenyl)benzene-1,4-diol. S-Adenosyl-L-methionine + 2-Methoxy-6-all-trans-polyprenyl-1,4-benzoquinol <=> S-Adenosyl-L-homocysteine + 5-Methoxy-2-methyl-3-(all-trans-polyprenyl)benzene-1,4-diol (R09737, EC 2.1.1.201). Catalysed by demethylmenaquinone methyltransferase / 2-methoxy-6-polyprenyl-1,4-benzoquinol methylase: K749_06535.
- Demethylmenaquinol => Menaquinol. Demethylmenaquinol + S-Adenosyl-L-methionine <=> Menaquinol + S-Adenosyl-L-homocysteine (R09736, EC 2.1.1.163). Catalysed by demethylmenaquinone methyltransferase / 2-methoxy-6-polyprenyl-1,4-benzoquinol methylase: K749_06535.
- 4-Hydroxy-3-polyprenylbenzoate => 2-Polyprenylphenol. 2-Polyprenylphenol + CO2 <=> 4-Hydroxy-3-polyprenylbenzoate (R04985, EC 4.1.1.98). Catalysed by 4-hydroxy-3-polyprenylbenzoate decarboxylase: K749_00455; flavin prenyltransferase: K749_06570.
- 6-Amino-6-deoxyfutalosine => Futalosine. 6-Amino-6-deoxyfutalosine + H2O <=> Futalosine + Ammonia (R10695, EC 3.5.4.40). Catalysed by aminodeoxyfutalosine deaminase: K749_04315.
- 2-Polyprenyl-6-methoxy-1,4-benzoquinone + S-Adenosyl-L-methionine <=> 2-Polyprenyl-3-methyl-6-methoxy-1,4-benzoquinone + S-Adenosyl-L-homocysteine (R08774). Catalysed by demethylmenaquinone methyltransferase / 2-methoxy-6-polyprenyl-1,4-benzoquinol methylase: K749_06535.

## Modules complete in this genome
- Menaquinone biosynthesis, modified futalosine pathway (M00931)
